A KEGG organism pathway
Organism: Aerococcus loyolae (Prokaryotes > Bacteria > Bacilli > Aerococcus)
The steps and any description are KEGG's general ones. This genome's genes are matched to them by orthology.

Reaction sequence 1:
1) beta-D-Glucose 6-phosphate => D-Glucono-1,5-lactone 6-phosphate. beta-D-Glucose 6-phosphate + NADP+ <=> D-Glucono-1,5-lactone 6-phosphate + NADPH + H+ (R02736, EC 1.1.1.363, 1.1.1.49). Catalysed by glucose-6-phosphate 1-dehydrogenase: zwf (CJ190_002575). Alternatively: beta-D-Glucose 6-phosphate + NAD+ <=> D-Glucono-1,5-lactone 6-phosphate + NADH + H+ (R10907, EC 1.1.1.363). Catalysed by glucose-6-phosphate 1-dehydrogenase: zwf.
2) D-Glucono-1,5-lactone 6-phosphate => 6-Phospho-D-gluconate. D-Glucono-1,5-lactone 6-phosphate + H2O <=> 6-Phospho-D-gluconate (R02035, EC 3.1.1.31). Catalysed by 6-phosphogluconolactonase: CJ190_003740.
3) 6-Phospho-D-gluconate => D-Ribulose 5-phosphate. 6-Phospho-D-gluconate + NADP+ <=> D-Ribulose 5-phosphate + CO2 + NADPH + H+ (R01528, EC 1.1.1.44). Catalysed by 6-phosphogluconate dehydrogenase: gndA (CJ190_003105). Alternatively: 6-Phospho-D-gluconate + NAD+ <=> D-Ribulose 5-phosphate + CO2 + NADH + H+ (R10221, EC 1.1.1.343). Catalysed by 6-phosphogluconate dehydrogenase: gndA.
4) D-Ribulose 5-phosphate <=> D-Xylulose 5-phosphate (R01529, EC 5.1.3.1). Catalysed by ribulose-phosphate 3-epimerase: rpe (CJ190_002295).
5) From the product of step 3: D-Ribulose 5-phosphate <=> D-Ribose 5-phosphate. D-Ribose 5-phosphate <=> D-Ribulose 5-phosphate (R01056, EC 5.3.1.6). Catalysed by ribose 5-phosphate isomerase A: rpiA (CJ190_008850).
6) D-Ribose 5-phosphate + D-Xylulose 5-phosphate <=> Sedoheptulose 7-phosphate + D-Glyceraldehyde 3-phosphate. Sedoheptulose 7-phosphate + D-Glyceraldehyde 3-phosphate <=> D-Ribose 5-phosphate + D-Xylulose 5-phosphate (R01641, EC 2.2.1.1). Catalysed by transketolase: tkt (CJ190_008840).
7) Sedoheptulose 7-phosphate + D-Glyceraldehyde 3-phosphate <=> D-Erythrose 4-phosphate + D-Fructose 6-phosphate (R08575, EC 2.2.1.2). Catalysed by transaldolase: fsa (CJ190_008835).
8) D-Erythrose 4-phosphate + D-Xylulose 5-phosphate <=> D-Fructose 6-phosphate + D-Glyceraldehyde 3-phosphate. D-Fructose 6-phosphate + D-Glyceraldehyde 3-phosphate <=> D-Erythrose 4-phosphate + D-Xylulose 5-phosphate (R01067, EC 2.2.1.1). Catalysed by transketolase: tkt.
9) D-Fructose 6-phosphate <=> alpha-D-Glucose 6-phosphate. alpha-D-Glucose 6-phosphate <=> D-Fructose 6-phosphate (R13199, EC 5.3.1.9). Catalysed by glucose-6-phosphate isomerase: CJ190_003360.
10) alpha-D-Glucose 6-phosphate <=> beta-D-Glucose 6-phosphate (R02739, EC 5.3.1.9). Catalysed by glucose-6-phosphate isomerase: CJ190_003360.

Reaction sequence 2:
1) alpha-D-Glucose => alpha-D-Glucose 6-phosphate. ATP + alpha-D-Glucose <=> ADP + alpha-D-Glucose 6-phosphate (R01786, EC 2.7.1.2). Catalysed by glucokinase: CJ190_002615.
2) alpha-D-Glucose 6-phosphate <=> D-Fructose 6-phosphate. Reaction R13199 (CJ190_003360), as in step 9 of reaction sequence 1.
3) D-Fructose 6-phosphate => D-Fructose 1,6-bisphosphate. ATP + D-Fructose 6-phosphate <=> ADP + D-Fructose 1,6-bisphosphate (R00756, EC 2.7.1.11). Catalysed by 6-phosphofructokinase 1: pfkA (CJ190_003200).
4) D-Fructose 1,6-bisphosphate <=> Glycerone phosphate + D-Glyceraldehyde 3-phosphate (R01068, EC 4.1.2.13). Catalysed by fructose-bisphosphate aldolase, class II: CJ190_000845.
5) Glycerone phosphate <=> D-Glyceraldehyde 3-phosphate. D-Glyceraldehyde 3-phosphate <=> Glycerone phosphate (R01015, EC 5.3.1.1). Catalysed by triosephosphate isomerase (TIM): tpiA (CJ190_003625).
6) D-Glyceraldehyde 3-phosphate <=> 3-Phospho-D-glyceroyl phosphate. D-Glyceraldehyde 3-phosphate + Orthophosphate + NAD+ <=> 3-Phospho-D-glyceroyl phosphate + NADH + H+ (R01061, EC 1.2.1.12). Catalysed by glyceraldehyde 3-phosphate dehydrogenase (phosphorylating): gap (CJ190_003615).
7) 3-Phospho-D-glyceroyl phosphate <=> 3-Phospho-D-glycerate. ATP + 3-Phospho-D-glycerate <=> ADP + 3-Phospho-D-glyceroyl phosphate (R01512, EC 2.7.2.3). Catalysed by phosphoglycerate kinase: CJ190_003620.
8) 3-Phospho-D-glycerate <=> 2-Phospho-D-glycerate. 2-Phospho-D-glycerate <=> 3-Phospho-D-glycerate (R01518, EC 5.4.2.11). Catalysed by 2,3-bisphosphoglycerate-dependent phosphoglycerate mutase: CJ190_006170, gpmA (CJ190_006175).
9) 2-Phospho-D-glycerate <=> Phosphoenolpyruvate. 2-Phospho-D-glycerate <=> Phosphoenolpyruvate + H2O (R00658, EC 4.2.1.11). Catalysed by enolase 1/2/3: eno (CJ190_003630).
10) Phosphoenolpyruvate => Pyruvate. ATP + Pyruvate <=> ADP + Phosphoenolpyruvate (R00200, EC 2.7.1.40). Catalysed by pyruvate kinase: pyk (CJ190_003205).

Reaction sequence 3:
1) 3-Phospho-D-glycerate => 3-Phosphonooxypyruvate. 3-Phospho-D-glycerate + NAD+ <=> 3-Phosphonooxypyruvate + NADH + H+ (R01513, EC 1.1.1.95). Catalysed by D-3-phosphoglycerate dehydrogenase / 2-oxoglutarate reductase: CJ190_003655.
2) 3-Phosphonooxypyruvate => O-Phospho-L-serine. O-Phospho-L-serine + 2-Oxoglutarate <=> 3-Phosphonooxypyruvate + L-Glutamate (R04173, EC 2.6.1.52). Catalysed by phosphoserine aminotransferase: serC (CJ190_003650).
3) O-Phospho-L-serine => L-Serine. O-Phospho-L-serine + H2O <=> L-Serine + Orthophosphate (R00582, EC 3.1.3.3). Catalysed by phosphoserine phosphatase: CJ190_001400.

Reaction sequence 4:
1) L-Serine => O-Acetyl-L-serine. L-Serine + Acetyl-CoA <=> O-Acetyl-L-serine + CoA (R00586, EC 2.3.1.30). Catalysed by serine O-acetyltransferase: CJ190_005975.
2) O-Acetyl-L-serine + Hydrogen sulfide => L-Cysteine. O-Acetyl-L-serine + Hydrogen sulfide <=> L-Cysteine + Acetate (R00897, EC 2.5.1.47). Catalysed by cysteine synthase: cysK (CJ190_005970), CJ190_007265.

Reaction sequence 5:
1) Acetyl-CoA <=> Acetyl phosphate. Acetyl-CoA + Orthophosphate <=> CoA + Acetyl phosphate (R00230, EC 2.3.1.8). Catalysed by phosphate acetyltransferase: pta (CJ190_006410).
2) Acetyl phosphate <=> Acetate. ATP + Acetate <=> ADP + Acetyl phosphate (R00315, EC 2.7.2.1). Catalysed by acetate kinase: CJ190_005140.

Reaction sequence 6 (genes listed for only part of it):
1) D-Gluconic acid => 2-Dehydro-3-deoxy-D-gluconate. Reaction R01538. No gene is listed for this step.
2) 2-Dehydro-3-deoxy-D-gluconate => 2-Dehydro-3-deoxy-6-phospho-D-gluconate. ATP + 2-Dehydro-3-deoxy-D-gluconate <=> ADP + 2-Dehydro-3-deoxy-6-phospho-D-gluconate (R01541, EC 2.7.1.45). Catalysed by 2-dehydro-3-deoxygluconokinase: CJ190_007765.
3) 2-Dehydro-3-deoxy-6-phospho-D-gluconate <=> D-Glyceraldehyde 3-phosphate + Pyruvate (R05605, EC 4.1.2.14). Catalysed by 2-dehydro-3-deoxyphosphogluconate aldolase / (4S)-4-hydroxy-2-oxoglutarate aldolase: eda (CJ190_001165).
4) D-Glyceraldehyde 3-phosphate <=> 3-Phospho-D-glyceroyl phosphate. Reaction R01061 (gap), as in step 6 of reaction sequence 2.
5) 3-Phospho-D-glyceroyl phosphate <=> 3-Phospho-D-glycerate. Reaction R01512 (CJ190_003620), as in step 7 of reaction sequence 2.

Reaction sequence 7 (genes listed for only part of it):
1) Phosphoenolpyruvate => Oxaloacetate. Orthophosphate + Oxaloacetate <=> H2O + Phosphoenolpyruvate + CO2 (R00345, EC 4.1.1.31). Catalysed by phosphoenolpyruvate carboxylase: ppc (CJ190_008950).
2) Oxaloacetate <=> (S)-Malate. Reaction R00343. No gene is listed for this step.
3) (S)-Malate <=> Pyruvate + CO2. Reaction R00216. No gene is listed for this step.
4) Pyruvate => Phosphoenolpyruvate. ATP + Pyruvate + Orthophosphate <=> AMP + Phosphoenolpyruvate + Diphosphate (R00206, EC 2.7.9.1). Catalysed by pyruvate, orthophosphate dikinase: ppdK (CJ190_000425).

Further reactions:
- Acetyl-CoA => Malonyl-CoA. ATP + Acetyl-CoA + HCO3- <=> ADP + Orthophosphate + Malonyl-CoA (R00742, EC 6.4.1.2). Catalysed by acetyl-CoA carboxylase, biotin carboxylase subunit: accC (CJ190_004995); acetyl-CoA carboxylase carboxyl transferase subunit alpha: accA (CJ190_004985); acetyl-CoA carboxylase carboxyl transferase subunit beta: accD (CJ190_004990); acetyl-CoA carboxylase biotin carboxyl carrier protein: accB (CJ190_005005).
- Succinyl-CoA => Succinate semialdehyde. Succinyl-CoA + NADPH + H+ <=> Succinate semialdehyde + NADP+ + CoA (R09280, EC 1.2.1.76). Catalysed by succinate-semialdehyde dehydrogenase: CJ190_002465.
- Crotonoyl-CoA <=> (S)-3-Hydroxybutanoyl-CoA. (S)-3-Hydroxybutanoyl-CoA <=> Crotonoyl-CoA + H2O (R03026, EC 4.2.1.150). Catalysed by short-chain-enoyl-CoA hydratase: CJ190_002480, CJ190_004195.
- Acetoacetyl-CoA <=> Acetyl-CoA. 2 Acetyl-CoA <=> CoA + Acetoacetyl-CoA (R00238, EC 2.3.1.9). Catalysed by acetyl-CoA C-acetyltransferase: CJ190_004220.
- D-Erythrose 4-phosphate + Glycerone phosphate => Sedoheptulose 1,7-bisphosphate. Sedoheptulose 1,7-bisphosphate <=> Glycerone phosphate + D-Erythrose 4-phosphate (R01829, EC 4.1.2.13). Catalysed by fructose-bisphosphate aldolase, class II: CJ190_000845.
- Pyruvate => Oxaloacetate. ATP + Pyruvate + HCO3- <=> ADP + Orthophosphate + Oxaloacetate (R00344, EC 6.4.1.1). Catalysed by pyruvate carboxylase: CJ190_002165.
- Glycine => L-Serine. 5,10-Methylenetetrahydrofolate + Glycine + H2O <=> Tetrahydrofolate + L-Serine (R00945, EC 2.1.2.1). Catalysed by glycine hydroxymethyltransferase: glyA (CJ190_003780).
- Glycine => Ammonia. Glycine + Tetrahydrofolate + NAD+ <=> 5,10-Methylenetetrahydrofolate + Ammonia + CO2 + NADH + H+ (R01221, EC 1.4.1.27). Catalysed by dihydrolipoyl dehydrogenase: lpdA (CJ190_002110), CJ190_002510, lpdA (CJ190_009200); glycine cleavage system H protein: CJ190_005360.
- Formate + Tetrahydrofolate => 10-Formyltetrahydrofolate. Tetrahydrofolate + Formate + ATP <=> ADP + Orthophosphate + 10-Formyltetrahydrofolate (R00943, EC 6.3.4.3). Catalysed by formate--tetrahydrofolate ligase: CJ190_004400.
- 10-Formyltetrahydrofolate => 5,10-Methenyltetrahydrofolate. 5,10-Methenyltetrahydrofolate + H2O <=> 10-Formyltetrahydrofolate + H+ (R01655, EC 3.5.4.9). Catalysed by methylenetetrahydrofolate dehydrogenase (NADP+) / methenyltetrahydrofolate cyclohydrolase: CJ190_005700.
- 5,10-Methenyltetrahydrofolate => 5,10-Methylenetetrahydrofolate. 5,10-Methylenetetrahydrofolate + NADP+ <=> 5,10-Methenyltetrahydrofolate + NADPH (R01220, EC 1.5.1.5). Catalysed by methylenetetrahydrofolate dehydrogenase (NADP+) / methenyltetrahydrofolate cyclohydrolase: CJ190_005700.
- 5,10-Methylenetetrahydrofolate => 5-Methyltetrahydrofolate. 5-Methyltetrahydrofolate + NAD+ <=> 5,10-Methylenetetrahydrofolate + NADH + H+ (R07168, EC 1.5.1.54). Catalysed by methylenetetrahydrofolate reductase (NADH): CJ190_001375.
- Dihydrolipoylprotein => Lipoylprotein. Dihydrolipoylprotein + NAD+ <=> Lipoylprotein + NADH + H+ (R03815, EC 1.8.1.4). Catalysed by dihydrolipoyl dehydrogenase: lpdA, CJ190_002510.
- D-Ribose 5-phosphate <=> 5-Phospho-alpha-D-ribose 1-diphosphate. ATP + D-Ribose 5-phosphate <=> AMP + 5-Phospho-alpha-D-ribose 1-diphosphate (R01049, EC 2.7.6.1). Catalysed by ribose-phosphate pyrophosphokinase: CJ190_007325.
- Pyruvate => Acetyl-CoA. Pyruvate + CoA + NAD+ <=> Acetyl-CoA + CO2 + NADH + H+ (R00209, EC 1.2.1.104). Catalysed by pyruvate dehydrogenase E1 component subunit alpha: pdhA (CJ190_002095); pyruvate dehydrogenase E1 component subunit beta: CJ190_002100; dihydrolipoyl dehydrogenase: lpdA, CJ190_002510; pyruvate dehydrogenase E2 component (dihydrolipoyllysine-residue acetyltransferase): CJ190_002105, CJ190_002525.
- (S)-3-Hydroxybutanoyl-CoA <=> Acetoacetyl-CoA. (S)-3-Hydroxybutanoyl-CoA + NADP+ <=> Acetoacetyl-CoA + NADPH + H+ (R01976, EC 1.1.1.157). Catalysed by 3-hydroxybutyryl-CoA dehydrogenase: CJ190_009175.
- 2-Oxoglutarate => Succinyl-CoA. 2-Oxoglutarate + CoA + NAD+ <=> Succinyl-CoA + CO2 + NADH + H+ (R08549, EC 1.2.1.105). Catalysed by dihydrolipoyl dehydrogenase: lpdA, CJ190_002510.
- alpha-D-Glucose 6-phosphate <=> beta-D-Fructose 6-phosphate (R02740, EC 5.3.1.9). Catalysed by glucose-6-phosphate isomerase: CJ190_003360.
- Ammonia => Carbamoyl phosphate. ATP + Ammonia + HCO3- <=> ADP + Carbamoyl phosphate + H2O (R00150, EC 2.7.2.2). Catalysed by carbamate kinase: arcC (CJ190_001365).

The pathway described above: Carbon metabolism - Aerococcus loyolae
KEGG pathway aloy01200
Class: Pathway map

Modules complete in this genome:
- Serine biosynthesis, glycerate-3P => serine (M00020)
- Cysteine biosynthesis, serine => cysteine (M00021)
- Glycolysis, core module involving three-carbon compounds (M00002)
- Pentose phosphate pathway (Pentose phosphate cycle) (M00004)
- PRPP biosynthesis, ribose-5P => PRPP (M00005)
- Pentose phosphate pathway, oxidative phase, glucose-6P => ribulose-5P (M00006)
- Glycolysis (Embden-Meyerhof pathway), glucose => pyruvate (M00001)
- Pentose phosphate pathway, non-oxidative phase, fructose-6P => ribose-5P (M00007)
- Phosphate acetyltransferase-acetate kinase pathway, acetyl-CoA => acetate (M00579)
- Pyruvate oxidation, pyruvate => acetyl-CoA (M00307)
